NT5042 (franciscozorrilla/melanie_screen_GEMs): Nucleotides and nucleic acids
Organism: an organism or community that the file does not name
11 reactions and 6 genes.
The model file names no subsystems; reactions are grouped by the subsystem or pathway that their identifiers have in BiGG, VMH, KEGG or MetaCyc, so a group may be only a fragment of its pathway.

- H2O + 3'-AMP → Adenosine + Phosphate in the cytosol. 3  nucleotidase  3  AMP (EC 3.1.3.6), encoded by NC_014334_2_1219.
- H2O + 3'-UMP → Phosphate + Uridine in the cytosol. 3  nucleotidase  3  UMP (EC 3.1.3.6), encoded by NC_014334_2_1219.
- H2O + 3'-cmp → Cytidine + Phosphate in the cytosol. 3  nucleotidase  3  cMP (EC 3.1.3.6), encoded by NC_014334_2_1219.
- H2O + 3'-GMP → Guanosine + Phosphate in the cytosol. 3  nucleotidase  guanosine 3  phosphate (EC 3.1.3.6), encoded by NC_014334_2_1219.
- ATP + Deoxycytidine → ADP + DCMP + H+ in the cytosol. Deoxycytidine kinase (EC 2.7.1.145, 2.7.1.213, 2.7.1.74), encoded by NC_014334_2_1075.
- GTP + NAD+ → GDP + H+ + NADP+ in the cytosol. NAD kinase  GTP (EC 2.7.1.23), encoded by NC_014334_2_756.
- DATP + NAD+ → DADP + H+ + NADP+ in the cytosol. NAD kinase  dATP (EC 2.7.1.23), encoded by NC_014334_2_756.
- DGTP + NAD+ → DGDP + H+ + NADP+ in the cytosol. NAD kinase  dGTP (EC 2.7.1.23), encoded by NC_014334_2_756.
- DCTP + NAD+ → DCDP + H+ + NADP+ in the cytosol. NAD kinase  dCTP (EC 2.7.1.23), encoded by NC_014334_2_756.
- DTTP + NAD+ → DTDP + H+ + NADP+ in the cytosol. NAD kinase  dTTP (EC 2.7.1.23), encoded by NC_014334_2_756.
- ATP + N2-Formyl-N1-(5-phospho-D-ribosyl)glycinamide + L-Glutamine + H2O → ADP + 2-(Formamido)-N1-(5-phospho-D-ribosyl)acetamidine + L-Glutamate + 2 H+ + Phosphate in the cytosol. Phosphoribosylformylglycinamidine synthase (EC 6.3.5.3), encoded by NC_014334_2_1593 and NC_014334_2_1594 and NC_014334_2_1595.